One subsystem of AGORA 1.03 Clostridium celatum DSM 1785, a genome-scale metabolic model of Clostridium celatum DSM 1785: 29 reactions and 49 genes.

- H2O + Salicin 6-phosphate → 2-(Hydroxymethyl)phenol + D-Glucose 6-phosphate in the cytosol. 6-phospho-beta-glucosidase (EC 3.2.1.86), encoded by g.32222.CDS.598 or g.32222.CDS.182 or g.32222.CDS.2636 or g.32222.CDS.884 or g.32222.CDS.257 or g.32222.CDS.1486 or g.32222.CDS.1843.
- D-Glucose 6-phosphate ⇌ beta-D-glucose 6-phosphate in the cytosol. alpha-D-Glucose 6-phosphate ketol-isomerase (EC 5.1.3.15, 5.3.1.9), encoded by g.32222.CDS.3063.
- beta-D-glucose 6-phosphate ⇌ D-Fructose 6-phosphate in the cytosol. beta-D-Glucose 6-phosphate ketol-isomerase (EC 5.3.1.9), encoded by g.32222.CDS.3063.
- ATP + D-Fructose 6-phosphate → ADP + D-Fructose 1,6-bisphosphate + H+ in the cytosol. Phosphofructokinase (EC 2.7.1.11), encoded by 545697.3.peg.1182 or 545697.3.peg.1440 or 545697.3.peg.2165.
- D-Fructose 1,6-bisphosphate ⇌ Dihydroxyacetone phosphate + Glyceraldehyde 3-phosphate in the cytosol. Fructose-Bisphosphate Aldolase (EC 4.1.2.13), encoded by 545697.3.peg.1017.
- Dihydroxyacetone phosphate ⇌ Glyceraldehyde 3-phosphate in the cytosol. Triose-Phosphate Isomerase (EC 5.3.1.1), encoded by 545697.3.peg.985.
- Glyceraldehyde 3-phosphate + NAD+ + phosphate ⇌ 3-Phospho-D-glyceroyl phosphate + H+ + NADH in the cytosol. Glyceraldehyde-3-Phosphate Dehydrogenase (EC 1.2.1.12, 1.2.1.59), encoded by 545697.3.peg.988.
- 3-Phospho-D-glyceroyl phosphate + H2O → 3-Phospho-D-glycerate + H+ + phosphate in the cytosol. Acylphosphatase (EC 3.6.1.7), encoded by g.32222.CDS.2488.
- 3-Phospho-D-glycerate + ATP ⇌ 3-Phospho-D-glyceroyl phosphate + ADP in the cytosol. Phosphoglycerate Kinase (EC 2.7.2.3), encoded by 545697.3.peg.986 or 545697.3.peg.987.
- D-Glycerate 2-phosphate ⇌ 3-Phospho-D-glycerate in the cytosol. Phosphoglycerate Mutase (EC 5.4.2.1, 5.4.2.11, 5.4.2.12), encoded by 545697.3.peg.982.
- D-Fructose 1,6-bisphosphate + H2O → D-Fructose 6-phosphate + phosphate in the cytosol. Fructose-Bisphosphatase (EC 3.1.3.11), encoded by g.32222.CDS.3299 or g.32222.CDS.1152.
- D-Glucose 6-phosphate ⇌ D-Fructose 6-phosphate in the cytosol. Glucose-6-Phosphate Isomerase (EC 5.3.1.9), encoded by 545697.3.peg.3186.
- D-Glucose 1-phosphate ⇌ D-Glucose 6-phosphate in the cytosol. Phosphoglucomutase (EC 5.4.2.2, 5.4.2.5, 5.4.2.8), no gene assigned.
- H2O + Salicin 6-phosphate → 2-(Hydroxymethyl)phenol + beta-D-glucose 6-phosphate in the cytosol. Salicin 6 phosphate glucohydrolase, encoded by ((g.32222.CDS.598 or g.32222.CDS.2636 or g.32222.CDS.182 or g.32222.CDS.1843 or g.32222.CDS.1486 or g.32222.CDS.257 or g.32222.CDS.884)) or ((g.32222.CDS.1843 or g.32222.CDS.1486 or g.32222.CDS.884 or g.32222.CDS.257 or g.32222.CDS.2636 or g.32222.CDS.182 or g.32222.CDS.598)).
- Arbutin 6-phosphate + H2O → D-Glucose 6-phosphate + Hydroquinone in the cytosol. Arbutin 6-phosphate glucohydrolase (EC 3.2.1.86), encoded by g.32222.CDS.1843 or g.32222.CDS.1486 or g.32222.CDS.257 or g.32222.CDS.884 or g.32222.CDS.598 or g.32222.CDS.182 or g.32222.CDS.2636.
- Arbutin 6-phosphate + H2O → beta-D-glucose 6-phosphate + Hydroquinone in the cytosol. Arbutin 6-phosphate glucohydrolase, encoded by ((g.32222.CDS.598 or g.32222.CDS.2636 or g.32222.CDS.182 or g.32222.CDS.1843 or g.32222.CDS.1486 or g.32222.CDS.884 or g.32222.CDS.257)) or ((g.32222.CDS.1486 or g.32222.CDS.1843 or g.32222.CDS.884 or g.32222.CDS.257 or g.32222.CDS.598 or g.32222.CDS.182 or g.32222.CDS.2636)).
- ethanol + NAD+ ⇌ acetaldehyde + H+ + NADH in the cytosol. alcohol dehydrogenase (ethanol) (EC 1.1.1.1, 1.1.1.71), encoded by ((g.32222.CDS.3197 or g.32222.CDS.1289)) or ((g.32222.CDS.1289 or g.32222.CDS.3197)).
- acetaldehyde + H2O + NAD+ → acetate + 2 H+ + NADH in the cytosol. Aldehyde Dehydrogenase (Acetaldehyde, NAD) (EC 1.2.1.3, 1.2.1.5), encoded by g.32222.CDS.607 or g.32222.CDS.462.
- 6-Phospho-beta-D-glucosyl-(1,4)-D-glucose + H2O → D-Glucose 6-phosphate + D-glucose in the cytosol. 6-phospho-beta-glucosidase, encoded by ((g.32222.CDS.598 or g.32222.CDS.2636 or g.32222.CDS.182 or g.32222.CDS.884 or g.32222.CDS.257 or g.32222.CDS.1486 or g.32222.CDS.1843)) or ((g.32222.CDS.2636 or g.32222.CDS.182 or g.32222.CDS.598 or g.32222.CDS.1486 or g.32222.CDS.1843 or g.32222.CDS.257 or g.32222.CDS.884)).
- beta D-glucose ⇌ D-glucose in the cytosol. aldose 1-epimerase (glucose), reversible, encoded by g.32222.CDS.729 or g.32222.CDS.978.
- ATP + D-glucose → ADP + D-Glucose 6-phosphate + H+ in the cytosol. Hexokinase (D-Glucose:ATP) (EC 2.7.1.1, 2.7.1.2), no gene assigned.
- D-Glycerate 2-phosphate ⇌ H2O + Phosphoenolpyruvate in the cytosol. Enolase (EC 4.2.1.11), encoded by 545697.3.peg.3080 or 545697.3.peg.965.
- ADP + H+ + Phosphoenolpyruvate → ATP + pyruvate in the cytosol. Pyruvate Kinase (EC 2.7.1.40), encoded by g.32222.CDS.3159 or g.32222.CDS.1324.
- (S)-lactate + NAD+ ⇌ H+ + NADH + pyruvate in the cytosol. L-Lactate Dehydrogenase (EC 1.1.1.27), encoded by ((g.32222.CDS.2041 or g.32222.CDS.2070 or g.32222.CDS.262)) or ((g.32222.CDS.262 or g.32222.CDS.2070 or g.32222.CDS.2041)).
- ATP + phosphate + pyruvate → AMP + H+ + Phosphoenolpyruvate + Diphosphate in the cytosol. Pyruvate,phosphate dikinase. (EC 2.7.9.1), encoded by g.32222.CDS.3125.
- ATP + D-Fructose 1-phosphate → ADP + D-Fructose 1,6-bisphosphate + H+ in the cytosol. fructose-1-phosphate kinase (EC 2.7.1.56), encoded by 545697.3.peg.1316 or 545697.3.peg.1317 or 545697.3.peg.1318.
- ATP + D-Glucose 1-phosphate + H+ → ADP alpha-D-glucoside(2-) + Diphosphate in the cytosol. glucose-1-phosphate adenylyltransferase (EC 2.7.7.27), encoded by (g.32222.CDS.2189) and (g.32222.CDS.2100).
- GTP + Oxaloacetate → CO2 + GDP + Phosphoenolpyruvate in the cytosol. Phosphoenolpyruvate Carboxykinase (GTP), encoded by g.32222.CDS.1393.
- ATP + D-Tagatose 6-phosphate → ADP + H+ + D-Tagatose 1,6-biphosphate in the cytosol. Phosphofructokinase (EC 2.7.1.11, 2.7.1.144, 2.7.1.56), encoded by ((g.32222.CDS.1137 or g.32222.CDS.1958 or g.32222.CDS.1039)) or ((g.32222.CDS.1166 or g.32222.CDS.2316 or g.32222.CDS.1902)) or ((g.32222.CDS.2252)) or ((g.32222.CDS.914)).

Subsystem: Glycolysis/gluconeogenesis